CH (cumbof/muODE): beta-(1,4)-mannan degradation
Organism: an organism or community that the file does not name
3 reactions and 2 genes.

reaction | equation | compartment | EC | gene rule | PMID
D-mannose-6-phosphate aldose-ketose-isomerase | D-mannose-6-phosphate ⇌ D-fructose-6-phosphate | cytosol | 5.3.1.8 | CP036523_1_2211 | -
D-Mannose 6-phosphate 1,6-phosphomutase | D-mannose-6-phosphate ⇌ D-Mannose1-phosphate | cytosol | 5.4.2.8 | CP036523_1_641 | -
D-mannose-6-phosphate aldose-ketose-isomerase | D-mannose-6-phosphate ⇌ 6-O-phosphonato-beta-D-fructofuranose | cytosol | 5.3.1.8 | CP036523_1_2211 | -

Genes: CP036523_1_2211, CP036523_1_641